glycolysis IV (plant cytosol) in an organism or community that the file does not name
Subsystem of output_orthofinder_from_ec042 (PaulineGHG/aucomana), a genome-scale metabolic model of an organism or community that the file does not name. It holds 8 reactions and 13 genes.

- 2-phospho-D-glycerate ⇌ H2O + phosphoenolpyruvate in the cytosol. enolase, encoded by EcHS_A2923.
- phosphoenolpyruvate + ADP + H+ → pyruvate + ATP in the cytosol. pyruvate kinase I, encoded by (EcHS_A1947) or (EcHS_A1757).
- 2-phospho-D-glycerate ⇌ 3-phospho-D-glycerate in the cytosol. phosphoglycerate mutase 2, encoded by (EcHS_A3824) or (EcHS_A4631).
- 3-phospho-D-glycerate + ATP ⇌ 3-phospho-D-glyceroyl phosphate + ADP in the cytosol. phosphoglycerate kinase, encoded by EcHS_A3084.
- D-glyceraldehyde 3-phosphate + phosphate + NAD+ ⇌ H+ + 3-phospho-D-glyceroyl phosphate + NADH in the cytosol. glyceraldehyde-3-phosphate dehydrogenase C, encoded by (EcHS_A1499) or (EcHS_A1864).
- ATP + β-D-fructofuranose 6-phosphate → H+ + ADP + β-D-fructose 1,6-bisphosphate in the cytosol. 6-phosphofructokinase isozyme 1, encoded by (EcHS_A4146) or (EcHS_A1804).
- β-D-fructose 1,6-bisphosphate ⇌ glycerone phosphate + D-glyceraldehyde 3-phosphate in the cytosol. fructose-bisphosphate aldolase class 2, encoded by (EcHS_A3083) or (EcHS_A2233).
- D-glyceraldehyde 3-phosphate ⇌ glycerone phosphate in the cytosol. triosephosphate isomerase, encoded by EcHS_A4150.